Organism: Bos taurus
Category: Metabolite Pathway / Metabolic
Propagated by homology from SMP0031992

Summary:
A triglyceride (TG, triacylglycerol, TAG, or triacylglyceride) is an ester derived from glycerol and three fatty acids. Triglycerides are the main constituents of body fat in humans and other animals, as well as vegetable fat. They are also present in the blood to enable the bidirectional transference of adipose fat and blood glucose from the liver, and are a major component of human skin oils. (Wikipedia) De novo biosynthesis of triglycerides is also known as the phosphatidic acid pathway, and it is mainly associated with the liver and adipose tissue. All membrane-localized enzymes are coloured dark green in the image. First, dihydroxyacetone phosphate (or glycerone phosphate) from glycolysis is used by the cytosolic enzyme glycerol-3-phosphate dehydrogenase [NAD(+)] to synthesize sn-glycerol 3-phosphate. Second, the mitochondrial outer membrane enzyme glycerol-3-phosphate acyltransferase esterifies an acyl-group to the sn-1 position of sn-glycerol 3-phosphate to form 1-acyl-sn-glycerol 3-phosphate (lysophosphatidic acid or LPA). The next three steps are localized to the endoplasmic reticulum membrane. The enzyme 1-acyl-sn-glycerol-3-phosphate acyltransferase converts LPA into phosphatidic acid (1,2-diacyl-sn-glycerol 3-phosphate) by esterifying an acyl-group to the sn-2 position of the glycerol backbone. Next, magnesium-dependent phosphatidate phosphatase catalyzes the conversion of phosphatidic acid into diacylglycerol. Last, the enzyme diacylglycerol O-acyltransferase synthesizes triacylglycerol from diacylglycerol and a fatty acyl-CoA.

References:
PMID 16305752, PMID 16276094, PMID 11860120, PMID 19393038, PMID 11827942, PMID 12077321

Pathway: De Novo Triacylglycerol Biosynthesis TG(10:0/a-17:0/a-13:0) (SMP0158790, PW160459)